1338.85 (emmamglass/PATHGENN): Pyruvate metabolism
Organism: Streptococcus intermedius
8 reactions and 16 genes.
The model file names no subsystems; reactions are grouped by the subsystem or pathway that their identifiers have in BiGG, VMH, KEGG or MetaCyc, so a group may be only a fragment of its pathway.
Gene identifiers with a prefix, such as cac:CA_C1589, appear to be sequence matches in KEGG and can belong to other species.

1. 'malic' enzyme, EC 1.1.1.38, 1.1.1.39
   L-Malate + NAD ⇌ CO2 + Pyruvate + NADH  (cytosol)
   Genes: cac:CA_C1589

2. Ppdk, EC 2.7.9.1
   ATP + Phosphate + Pyruvate → PPi + AMP + Phosphoenolpyruvate + 2 H+  (cytosol)
   Genes: sanc:SANR_0751

3. Phosphoenolpyruvate Carboxylase, EC 4.1.1.31
   H2O + CO2 + Phosphoenolpyruvate ⇌ Phosphate + Oxaloacetate + H+  (cytosol)
   Genes: sib:SIR_1030

4. NTP:pyruvate O2-phosphotransferase, EC 2.7.1.40
   NTP + Pyruvate ⇌ NDP + Phosphoenolpyruvate + H+  (cytosol)
   Genes: sib:SIR_0535

5. Pyruvate Formate Lyase, EC 2.3.1.54
   CoA + Pyruvate ⇌ Acetyl-CoA + Formate  (cytosol)
   Genes: sie:SCIM_0189 or sie:SCIM_0562

6. (R)-S-Lactoylglutathione methylglyoxal-lyase (isomerizing), EC 4.4.1.5
   (R)-S-Lactoylglutathione ⇌ 2-Oxopropanal + GSH  (cytosol)
   Genes: sans:DK43_01560 or sib:SIR_0629 or bme:BMEI0164 or pcv:BCS7_06330

7. Glyoxalase Ii, EC 3.1.2.6
   H2O + (R)-S-Lactoylglutathione ⇌ D-Lactate + GSH + H+  (cytosol)
   Genes: dra:DR_A0304 or ccb:Clocel_2069 or erm:EYR00_07515 or clac:EG342_01190 or sib:SIR_1102

8. Acylphosphatase, EC 3.6.1.7
   H2O + Acetylphosphate → Phosphate + Acetate + H+  (cytosol)
   Genes: sib:SIR_0367

Genes: cac:CA_C1589, sanc:SANR_0751, sie:SCIM_0189, sie:SCIM_0562, sans:DK43_01560, sib:SIR_0629, bme:BMEI0164, pcv:BCS7_06330, sib:SIR_1030, dra:DR_A0304, ccb:Clocel_2069, erm:EYR00_07515, clac:EG342_01190, sib:SIR_1102, sib:SIR_0535, sib:SIR_0367